Path2Models BMID000000141300: Lipopolysaccharide biosynthesis
Organism: Cronobacter sakazakii (strain ATCC BAA-894)
20 reactions and 28 genes.
The model assigns no subsystems; reactions are grouped by the KEGG pathway of their KEGG reaction, so a group may be only a fragment of its pathway. Arrows are two-way because the pipeline did not curate directions.

reaction | equation | compartment | EC | gene rule | PMID
MNXR4759_i: D-glycero-beta-D-manno-heptose-7-phosphate aldose-ketose-isomerase | sedoheptulose 7-phosphate(2-) <-> D-glycero-beta-D-manno-heptose 7-phosphate | intracellular | 5.3.1.28 | ESA_03120 | -
MNXR2785_i: ATP:D-glycero-beta-D-manno-heptose 7-phosphate 1-phosphotransferase | H(+) + D-glycero-beta-D-manno-heptose 1,7-bisphosphate + ADP <-> D-glycero-beta-D-manno-heptose 7-phosphate + ATP | intracellular | 2.7.1.167 | ESA_00366 | -
MNXR2786_i: D-glycero-beta-D-manno-heptose 1,7-bisphosphate 7-phosphohydrolase | D-glycero-beta-D-manno-heptose 1,7-bisphosphate + H2O <-> D-glycero-beta-D-manno-heptose 1-phosphate + phosphate | intracellular | 3.1.3.82 | ESA_03138 or MetaCyc_GJ80_3128_MONOMER | -
MNXR55602_i: ATP:D-glycero-beta-D-manno-heptose 1-phosphate adenylyltransferase | H(+) + D-glycero-beta-D-manno-heptose 1-phosphate + ATP <-> diphosphate(3-) + ADP-D-glycero-D-manno-heptose(2-) | intracellular | 2.7.7.70 | ESA_00366 or MetaCyc_GJ80_361_MONOMER | -
MNXR55011_i: ADP-D-glycero-D-manno-heptose 6-epimerase | ADP-D-glycero-D-manno-heptose(2-) <-> ADP-L-glycero-beta-D-manno-heptose | intracellular | 5.1.3.20 | ESA_04109 or MetaCyc_GJ80_4099_MONOMER | -
MNXR3174_i: CTP:3-deoxy-D-manno-octulosonate cytidylyltransferase | H(+) + diphosphate(3-) + CMP-3-deoxy-D-manno-octulosonate <-> CTP(3-) + 3-deoxy-D-manno-octulosonate | intracellular | 2.7.7.38 | ESA_02426 or MetaCyc_GJ80_2417_MONOMER | -
MNXR3175_i: 3-Deoxy-D-manno-octulosonate-8-phosphate 8-phosphohydrolase | phosphate + 3-deoxy-D-manno-octulosonate <-> 8-phosphonato-3-deoxy-D-manno-oct-2-ulosonate(3-) + H2O | intracellular | 3.1.3.45 | ESA_03591 or MetaCyc_GJ80_3581_MONOMER | -
MNXR3176_i: phosphoenolpyruvate:D-arabinose-5-phosphate C-(1-carboxyvinyl)transferase (phosphate-hydrolysing, 2-carboxy-2-oxoethyl-forming) | D-arabinose 5-phosphate + H2O + phosphoenolpyruvate <-> 8-phosphonato-3-deoxy-D-manno-oct-2-ulosonate(3-) + phosphate | intracellular | 2.5.1.55, 4.1.2.16 | ESA_01502 or MetaCyc_GJ80_1497_MONOMER | -
MNXR26675_i: R05075 | holo-[acyl-carrier protein] + Kdo2-lipid A(6-) <-> (KDO)2-(lauroyl)-lipid IVA + myristoyl-[acyl-carrier protein] | intracellular | 2.3.1.- | ESA_01386 | -
MNXR37169_i: R05146 | (KDO)2-(lauroyl)-lipid IVA + holo-[acyl-carrier protein] <-> a dodecanoyl-[acp] + (KDO)2-lipid IVA | intracellular | 2.3.1.- | ESA_02293 or MetaCyc_GJ80_2284_MONOMER | -
MNXR3620_i: CMP-3-deoxy-D-manno-oct-2-ulosonate:(KDO)-lipid IVA 3-deoxy-D-manno-oct-2-ulosonate transferase | H(+) + CMP + (KDO)2-lipid IVA <-> (KDO)-lipid IVA + CMP-3-deoxy-D-manno-octulosonate | intracellular | 2.4.99.13 | ESA_04099 or MetaCyc_GJ80_4089_MONOMER | -
MNXR3619_i: CMP-3-deoxy-D-manno-oct-2-ulosonate:lipid IVA 3-deoxy-D-manno-oct-2-ulosonate transferase | H(+) + (KDO)-lipid IVA + CMP <-> lipid IVA(4-) + CMP-3-deoxy-D-manno-octulosonate | intracellular | 2.4.99.12 | ESA_04099 or MetaCyc_GJ80_4089_MONOMER | -
MNXR5010_i: ATP:2,3,2',3'-tetrakis(3-hydroxytetradecanoyl)-D-glucosaminyl-beta-D-1,6-glucosaminyl-alpha-phosphate 4-O'-phosphotransferase | H(+) + lipid IVA(4-) + ADP <-> lipid A disaccharide + ATP | intracellular | 2.7.1.130 | ESA_02429 or MetaCyc_GJ80_2420_MONOMER | -
MNXR55674_i: UDP-2,3-bis(3-hydroxytetradecanoyl)glucosamine:2,3-bis-(3-hydroxytetradecanoyl)-alpha-D-glucosaminyl-1-phosphate 2,3-bis(3-hydroxytetradecanoyl)-glucosaminyltransferase | H(+) + lipid A disaccharide + UDP <-> UDP-2,3-bis(3-hydroxytetradecanoyl)-D-glucosamine(2-) + lipid X(2-) | intracellular | 2.4.1.182 | ESA_03159 or MetaCyc_GJ80_3149_MONOMER | -
MNXR5314_i: UDP-2,3-bis[(3R)-3-hydroxymyristoyl]-alpha-D-glucosamine 2,3-bis[(3R)-3-hydroxymyristoyl]-beta-D-glucosaminyl 1-phosphate phosphohydrolase | 2 H(+) + lipid X(2-) + UMP(2-) <-> UDP-2,3-bis(3-hydroxytetradecanoyl)-D-glucosamine(2-) + H2O | intracellular | 3.6.1.54 | ESA_02762 or MetaCyc_GJ80_2753_MONOMER | -
MNXR36061_i: (3R)-3-hydroxymyristoyl-[acyl-carrier protein]:UDP-3-O-[(3R)-3-hydroxymyristoyl]-alpha-D-glucosamine N-acetyltransferase | UDP-2,3-bis(3-hydroxytetradecanoyl)-D-glucosamine(2-) + holo-[acyl-carrier protein] <-> (3R)-3-Hydroxytetradecanoyl-[acyl-carrier protein] + UDP-3-O-[(3R)-3-hydroxytetradecanoyl]-D-glucosamine(1-) | intracellular | 2.3.1.191 | ESA_03163 | -
MNXR36064_i: (R)-3-Hydroxytetradecanoly-[acyl-carrier-protein]:UDP-N-acetyl-glucosamine 3-O-(3-hydroxytetradecanoyl)transferase | UDP-3-O-[(3R)-3-hydroxytetradecanoyl]-N-acetyl-alpha-D-glucosamine + holo-[acyl-carrier protein] <-> (3R)-3-Hydroxytetradecanoyl-[acyl-carrier protein] + UDP-N-acetyl-alpha-D-glucosamine(2-) | intracellular | 2.3.1.129 | ESA_03160 | -
MNXR56025_i: UDP-3-O-[(3R)-3-hydroxymyristoyl]-N-acetylglucosamine amidohydrolase | H2O + UDP-3-O-[(3R)-3-hydroxytetradecanoyl]-N-acetyl-alpha-D-glucosamine <-> UDP-3-O-[(3R)-3-hydroxytetradecanoyl]-D-glucosamine(1-) + acetate | intracellular | 3.5.1.108 | ESA_03242 or MetaCyc_GJ80_3232_MONOMER | -
MNXR9056_i: D-glycero-alpha-D-manno-heptose 1,7-bisphosphate 7-phosphohydrolase | H2O + D-glycero-alpha-D-manno-heptose 1,7-bisphosphate <-> D-glycero-alpha-D-manno-heptose 1-phosphate + phosphate | intracellular | 3.1.3.83 | ESA_03138 | -
MNXR19003_i: D-glycero-alpha-D-manno-heptose 7-phosphate aldose-ketose-isomerase | sedoheptulose 7-phosphate(2-) <-> D-glycero-alpha-D-manno-heptose 7-phosphate | intracellular | 5.3.1.28 | ESA_03120 | -

Genes: ESA_02426, MetaCyc_GJ80_2417_MONOMER, ESA_03591, MetaCyc_GJ80_3581_MONOMER, ESA_02429, MetaCyc_GJ80_2420_MONOMER, ESA_03159, MetaCyc_GJ80_3149_MONOMER, ESA_03120, ESA_03138, MetaCyc_GJ80_3128_MONOMER, ESA_00366, MetaCyc_GJ80_361_MONOMER, ESA_02293, MetaCyc_GJ80_2284_MONOMER, ESA_01386, ESA_04099, MetaCyc_GJ80_4089_MONOMER, ESA_04109, MetaCyc_GJ80_4099_MONOMER, ESA_02762, MetaCyc_GJ80_2753_MONOMER, ESA_01502, MetaCyc_GJ80_1497_MONOMER, ESA_03163, ESA_03242, MetaCyc_GJ80_3232_MONOMER, ESA_03160